A KEGG organism pathway
Organism: Staphylococcus aureus 04-02981 (MRSA) (Prokaryotes > Bacteria > Bacilli > Staphylococcus)
Genes are placed on KEGG's reference pathway by orthology. The organism may not use every step.

Reaction sequence 1:
1. UDP-N-acetyl-alpha-D-glucosamine => UDP-2-acetamido-2,6-dideoxy-beta-L-arabino-hexos-4-ulose. UDP-N-acetyl-alpha-D-glucosamine <=> UDP-2-acetamido-2,6-dideoxy-beta-L-arabino-hexos-4-ulose + H2O (R09697, EC 4.2.1.115). Catalysed by UDP-N-acetylglucosamine 4,6-dehydratase: capE (SA2981_0154).
2. UDP-2-acetamido-2,6-dideoxy-beta-L-arabino-hexos-4-ulose <=> UDP-2-acetamido-2,6-dideoxy-beta-L-lyxo-4-hexulose (R12553, EC 1.1.1.367). Catalysed by UDP-2-acetamido-2,6-beta-L-arabino-hexul-4-ose reductase: capF (SA2981_0155).
3. UDP-2-acetamido-2,6-dideoxy-beta-L-lyxo-4-hexulose => UDP-2-acetamido-2,6-dideoxy-beta-L-talose. UDP-2-acetamido-2,6-dideoxy-beta-L-lyxo-4-hexulose + NADPH + H+ <=> UDP-2-acetamido-2,6-dideoxy-beta-L-talose + NADP+ (R12552, EC 1.1.1.367). Catalysed by UDP-2-acetamido-2,6-beta-L-arabino-hexul-4-ose reductase: capF.
4. UDP-2-acetamido-2,6-dideoxy-beta-L-talose <=> UDP-N-acetyl-beta-L-fucosamine (R10676, EC 5.1.3.28). Catalysed by UDP-N-acetyl-L-fucosamine synthase: capG (SA2981_0156).

Reaction sequence 2:
1. UDP-N-acetyl-alpha-D-glucosamine <=> UDP-N-acetyl-D-mannosamine (R00420, EC 5.1.3.14). Catalysed by UDP-N-acetylglucosamine 2-epimerase (non-hydrolysing): SA2981_0165, mnaA (SA2981_2051).
2. UDP-N-acetyl-D-mannosamine => UDP-N-acetyl-D-mannosaminouronate. UDP-N-acetyl-D-mannosamine + 2 NAD+ + H2O <=> UDP-N-acetyl-D-mannosaminouronate + 2 NADH + 2 H+ (R03317, EC 1.1.1.336). Catalysed by UDP-N-acetyl-D-mannosaminuronic acid dehydrogenase: capO (SA2981_0164).

Further reactions:
* UDP-N-acetyl-alpha-D-glucosamine => UDP-2-acetamido-4-dehydro-2,6-dideoxyglucose. UDP-N-acetyl-alpha-D-glucosamine <=> UDP-2-acetamido-4-dehydro-2,6-dideoxyglucose + H2O (R10266, EC 4.2.1.135). Catalysed by UDP-N-acetylglucosamine 4,6-dehydratase: capD (SA2981_0153).
* N-Acetylneuraminate => N-Acetyl-D-mannosamine. N-Acetylneuraminate <=> N-Acetyl-D-mannosamine + Pyruvate (R01811, EC 4.1.3.3). Catalysed by N-acetylneuraminate lyase: nanA (SA2981_0314).
* D-Glucose 1-phosphate <=> UDP-glucose. UTP + D-Glucose 1-phosphate <=> Diphosphate + UDP-glucose (R00289, EC 2.7.7.9). Catalysed by UTP--glucose-1-phosphate uridylyltransferase: gtaB (SA2981_2436).
* N-Acetyl-alpha-D-glucosamine 1-phosphate => UDP-N-acetyl-alpha-D-glucosamine. UTP + N-Acetyl-alpha-D-glucosamine 1-phosphate <=> Diphosphate + UDP-N-acetyl-alpha-D-glucosamine (R00416, EC 2.7.7.23). Catalysed by bifunctional UDP-N-acetylglucosamine pyrophosphorylase / glucosamine-1-phosphate N-acetyltransferase: gcaD (SA2981_0474).

Name of this pathway: O-Antigen nucleotide sugar biosynthesis - Staphylococcus aureus 04-02981 (MRSA)
KEGG pathway suy00541
Class: Metabolism > Glycan biosynthesis and metabolism

Modules complete in this genome:
* UDP-L-FucNAc biosynthesis, UDP-GlcNAc => UDP-L-FucNAc (M00923)
* UDP-ManNAcA biosynthesis, UDP-GlcNAc => UDP-ManNAcA (M01014)
